179636.0 (lanl/friendlyNets): Galactose metabolism
Organism: Alicycliphilus denitrificans
3 reactions and 3 genes.
The model file names no subsystems; reactions are grouped by the subsystem or pathway that their identifiers have in BiGG, VMH, KEGG or MetaCyc, so a group may be only a fragment of its pathway.

reaction | equation | compartment | EC | gene rule | PMID
rxn02314_c0: ATP:D-tagatose-6-phosphate 1-phosphotransferase | D-Tagatose 6-phosphate + ATP => D-Tagatose 1,6-biphosphate + ADP + H+ | cytosol | 2.7.1.11, 2.7.1.144, 2.7.1.56 | QKD46349.1 | -
rxn00214_c0: UDPglucose 4-epimerase | UDP-glucose <=> UDP-galactose | cytosol | 5.1.3.2 | QKD43027.1 | -
rxn06934_c0: Protein-N(pai)-phosphohistidine:sugar N(pai)-phosphotransferase | Dulcose + Protein N-pros-phosphohistidine <=> Protein histidine + Galactitol 1-phosphate | cytosol | 2.7.1.69 | QKD42485.1 | -